One subsystem of AGORA2 Enterococcus faecalis TX1346, a genome-scale metabolic model of Enterococcus faecalis TX1346, version 2.01: 3 reactions and 6 genes.

- H2O + Trimetaphosphate ⇌ H+ + triphosphate(5-) in the cytosol. Trimetaphosphate hydrolase, encoded by WP_002389647.1.
- ATP + Dephospho-CoA + H+ ⇌ Adenine + 2-(5-triphosphoribosyl)-3-dephospho-CoA in the cytosol. triphosphoribosyl-dephospho-CoA synthase, encoded by WP_002356624.1 or HMPREF9519_RS15330 or HMPREF9519_RS15675 or WP_002395581.1.
- H2O + Peptide-L-methionine + Oxidized thioredoxin ⇌ Peptide-L-methionine (R)-S-oxide + Reduced thioredoxin in the cytosol. Peptide-methionine thioredoxin-disulfide S-oxidoreductase, encoded by HMPREF9519_RS13335.

Subsystem: Others